Urea cycle in Enterococcus faecalis T19
Subsystem of AGORA2 Enterococcus faecalis T19, a genome-scale metabolic model of Enterococcus faecalis T19, version 2.01. It holds 4 reactions and 2 genes.

1. L-Glutamate 5-Semialdehyde Dehydratase (Spontaneous) (G5SADs)
   L-Glutamate 5-semialdehyde => 1-Pyrroline-5-carboxylate + Water + proton  (cytosol)

2. ornithine carbamoyltransferase (OCBT), EC 2.1.3.3
   Carbamoyl phosphate + Ornithine <=> L-citrulline + proton + hydrogenphosphate  (cytosol)
   Genes: 1169300.3.140_21.peg or 1169300.3.2263_21.peg

3. Ornithine Decarboxylase (ORNDC), EC 4.1.1.17
   proton + Ornithine => Carbon dioxide + Putrescine  (cytosol)

4. Spermidine Synthase (SPMS), EC 2.5.1.16
   S-Adenosylmethioninamine + Putrescine => 5-Methylthioadenosine + proton + Spermidine  (cytosol)